iJB785 (SophiaSantos/DesignOptimizationMicrobialCommunities): Vitamins and Cofactor Biosynthesis
Organism: Synechococcus elongatus PCC 7942 = FACHB-805
3 reactions and 2 genes.
The model file names no subsystems; reactions are grouped by the subsystem or pathway that their identifiers have in BiGG, VMH, KEGG or MetaCyc, so a group may be only a fragment of its pathway.

1. Cob(II)yrinic acid a,c-diamide reductase
   2 Cob(II)yrinate a,c diamide + NADH <-> 2 Cob(I)yrinate a,c diamide + H+ + NAD+  (cytosol)

2. Protoporphyrinogen oxidase (anaerobic, menaquinone)
   Protoporphyrinogen IX + 3 Oxygen -> 3 H2O2 + Protoporphyrin  (cytosol)
   Genes: Synpcc7942_0849

3. Adenosylcobinamide-phosphate synthase, EC 6.3.1.10
   ATP + Adenosyl cobyrinate hexaamide + D-1-Aminopropan-2-ol O-phosphate -> H+ + Orthophosphate + Adenosyl cobinamide phosphate + ADP  (cytosol)
   Genes: Synpcc7942_1441

Genes: Synpcc7942_0849, Synpcc7942_1441